Pool reactions in Homo sapiens
Subsystem of blankName (saracardoso/Metabolic_Models), a genome-scale metabolic model of Homo sapiens. It holds 25 reactions and 19 genes.

1. MAR00010, EC 3.1.1.23
   1-acylglycerol-VLDL pool + H2O → glycerol + fatty acid-VLDL pool  (cytosol)
   Genes: MGLL or ABHD12 or ABHD6 Closed in the default model.

2. MAR00011
   0.5 fatty acid-chylomicron pool + 0.5 fatty acid-VLDL pool → fatty acid-uptake pool  (extracellular) Closed in the default model.

3. MAR00012
   fatty acid-uptake pool → 0.0001 (10Z)-heptadecenoic acid + 0.0001 (11Z,14Z)-eicosadienoic acid + 0.0001 (11Z,14Z,17Z)-eicosatrienoic acid + 0.0001 (13Z)-eicosenoic acid + 0.0001 (13Z)-octadecenoic acid + 0.0001 (13Z,16Z)-docosadienoic acid + 0.0001 (4Z,7Z,10Z,13Z,16Z)-DPA + 0.0001 (6Z,9Z)-octadecadienoic acid + 0.0001 (6Z,9Z,12Z,15Z,18Z)-TPA + 0.0001 (6Z,9Z,12Z,15Z,18Z,21Z)-THA + 0.0001 (7Z)-octadecenoic acid + 0.0001 (7Z)-tetradecenoic acid + 0.0001 (9E)-tetradecenoic acid + 0.0001 (9Z,12Z,15Z,18Z)-TTA + 0.0001 (9Z,12Z,15Z,18Z,21Z)-TPA + 0.0001 10,13,16,19-docosatetraenoic acid + 0.0001 10,13,16-docosatriynoic acid + 0.0001 12,15,18,21-tetracosatetraenoic acid + 0.0001 13,16,19-docosatrienoic acid + 0.0001 7-palmitoleic acid + 0.0001 8,11-eicosadienoic acid + 0.0001 9-eicosenoic acid + 0.0001 9-heptadecylenic acid + 0.0001 adrenic acid + 0.0082 arachidonate + 0.0001 behenic acid + 0.0001 cerotic acid + 0.0001 cis-cetoleic acid + 0.0001 cis-erucic acid + 0.0001 cis-gondoic acid + 0.0001 cis-vaccenic acid + 0.0041 DHA + 0.002 dihomo-gamma-linolenate + 0.0001 DPA + 0.0001 eicosanoate + 0.0001 elaidate + 0.001 EPA + 0.0001 gamma-linolenate + 0.0001 henicosanoic acid + 0.0001 lauric acid + 0.0001 lignocerate + 0.1535 linoleate + 0.0092 linolenate + 0.0001 margaric acid + 0.0001 mead acid + 0.0338 myristic acid + 0.0001 nervonic acid + 0.0001 nonadecylic acid + 0.3837 oleate + 0.0001 omega-3-arachidonic acid + 0.3015 palmitate + 0.0522 palmitolate + 0.0001 pentadecylic acid + 0.0001 physeteric acid + 0.046 stearate + 0.0001 stearidonic acid + 0.0001 tricosanoic acid + 0.0001 tridecylic acid + 0.0001 ximenic acid  (extracellular) Closed in the default model.

4. MAR00013, EC 3.1.1.34
   HDL → 20 cholesterol + 160 cholesterol-ester pool + HDL remnant  (extracellular)
   Genes: LPL Closed in the default model.

5. MAR00014, EC 3.1.1.34
   LDL → 680 cholesterol + 1515 cholesterol-ester pool + LDL remnant  (extracellular)
   Genes: LPL Closed in the default model.

6. MAR00477
   2 bile-PC pool + PC-LD pool + PE-LD pool → phospholipids extracellular pool  (extracellular) Closed in the default model.

7. MAR01185
   4(R)-hydroxy-dodec-(6Z)-enoate + CoA → (2E)-dodecenoyl-CoA + H+ + O2  (mitochondria)

8. MAR01227
   4(S)-hydroxy-dodec-(6Z)-enoate + CoA → (2E)-dodecenoyl-CoA + H+ + O2  (mitochondria)

9. MAR05233
   HDL remnant → 2 apoA1 + 30 H+ + 90 PC-LD pool + 25 PE-LD pool + 30 PS-LD pool + 75 SM pool  (lysosome) Closed in the default model.

10. MAR05234
   2 apoA1 + 20 cholesterol + 160 cholesterol-ester pool + 30 H+ + 90 PC-LD pool + 25 PE-LD pool + 30 PS-LD pool + 75 SM pool → HDL  (endoplasmic reticulum) Closed in the default model.

11. MAR05238
   LDL remnant → 25 2-lysolecithin pool + apoB100 + 110 CDP-diacylglycerol-LD-PI pool + 220 H+ + 425 PC-LD pool + 30 PE-LD pool + 160 SM pool  (lysosome) Closed in the default model.

12. MAR05239
   25 2-lysolecithin pool + apoB100 + 110 CDP-diacylglycerol-LD-PI pool + 680 cholesterol + 1515 cholesterol-ester pool + 220 H+ + 425 PC-LD pool + 30 PE-LD pool + 160 SM pool → LDL  (endoplasmic reticulum) Closed in the default model.

13. MAR05243
   VLDL remnant → 165 2-lysolecithin pool + apoB100 + 7 apoE + 500 cholesterol + 1645 cholesterol-ester pool + H+ + 2165 PC-LD pool + 185 PE-LD pool + PI pool + 755 SM pool  (lysosome)

14. cholesterol-ester pool formation and breakdown
   cholesterol-ester pool → 0.0004 cholesterol-ester-10,13,16,19-docosa + 0.0004 cholesterol-ester-10,13,16-docosa + 0.0004 cholesterol-ester-10-hepta + 0.0004 cholesterol-ester-11,14,17-eico + 0.0004 cholesterol-ester-11,14-eicosa + 0.0004 cholesterol-ester-11-docose + 0.0004 cholesterol-ester-11-eico + 0.0004 cholesterol-ester-12,15,18,21-tetracosa + 0.0004 cholesterol-ester-13,16,19-doco + 0.0004 cholesterol-ester-13,16-docosa + 0.0004 cholesterol-ester-13-docose + 0.0004 cholesterol-ester-13-eicose + 0.0004 cholesterol-ester-13-octade + 0.0004 cholesterol-ester-15-tetra + 0.0278 cholesterol-ester-4,7,10,13,16,19-doco + 0.0038 cholesterol-ester-4,7,10,13,16-docosa + 0.0116 cholesterol-ester-5,8,11,14,17-eico + 0.0004 cholesterol-ester-5,8,11-eico + 0.0004 cholesterol-ester-5-tetra + 0.0004 cholesterol-ester-6,9,12,15,18,21-tetra + 0.0004 cholesterol-ester-6,9,12,15,18-tetraco + 0.0025 cholesterol-ester-6,9,12,15-octa + 0.0004 cholesterol-ester-6,9-octa + 0.0059 cholesterol-ester-7,10,13,16,19-docosa + 0.0014 cholesterol-ester-7,10,13,16-docosa + 0.0004 cholesterol-ester-7-hexa + 0.0004 cholesterol-ester-7-octade + 0.0004 cholesterol-ester-7-tetrade + 0.0115 cholesterol-ester-8,11,14,17-eico + 0.0004 cholesterol-ester-8,11-eico + 0.0004 cholesterol-ester-9,12,15,18,21-tetra + 0.0004 cholesterol-ester-9,12,15,18-tetraco + 0.0004 cholesterol-ester-9-eicose + 0.0004 cholesterol-ester-9-heptade + 0.0004 cholesterol-ester-9-octa + 0.0004 cholesterol-ester-9-tetrade + 0.1083 cholesterol-ester-arach + 0.025 cholesterol-ester-cis-vac + 0.0215 cholesterol-ester-dihomo-gamma + 0.0004 cholesterol-ester-docosa + 0.0004 cholesterol-ester-eico + 0.0029 cholesterol-ester-gamma-lin + 0.0004 cholesterol-ester-heneico + 0.0004 cholesterol-ester-hepta + 0.0004 cholesterol-ester-hexacosa + 0.0004 cholesterol-ester-hexecose + 0.0004 cholesterol-ester-laur + 0.1915 cholesterol-ester-lin + 0.0084 cholesterol-ester-linolen + 0.0133 cholesterol-ester-myrist + 0.0004 cholesterol-ester-nanode + 0.1545 cholesterol-ester-ol + 0.222 cholesterol-ester-palm + 0.0219 cholesterol-ester-palmn + 0.0004 cholesterol-ester-penta + 0.1498 cholesterol-ester-stea + 0.0004 cholesterol-ester-tetraco + 0.0004 cholesterol-ester-trico + 0.0004 cholesterol-ester-tridec  (lysosome) Closed in the default model.

15. MAR05244
   165 2-lysolecithin pool + apoB100 + 7 apoE + 500 cholesterol + 1645 cholesterol-ester pool + H+ + 2165 PC-LD pool + 185 PE-LD pool + PI pool + 755 SM pool + 10385 TAG-VLDL pool → VLDL  (endoplasmic reticulum) Closed in the default model.

16. MAR05247
   chylomicron remnant → 2-lysolecithin pool + apoB48 + apoE + 2 cholesterol + 3 cholesterol-ester pool + 2 H+ + PC-LD pool + PE-LD pool + PI pool + PS-LD pool + SM pool + 90 TAG-chylomicron pool  (lysosome)

17. MAR09022
   TAG-extraction → 0.5 TAG-chylomicron pool + 0.5 TAG-VLDL pool  (extracellular)

18. 1-acylglycerol-3-phosphate pool formation and breakdown
   1-acylglycerol-3P pool → 0.0004 1-acylglycerol-3P-10,13,16,19-doco + 0.0004 1-acylglycerol-3P-10,13,16-docosa + 0.0004 1-acylglycerol-3P-10-heptade + 0.0004 1-acylglycerol-3P-11,14,17-eico + 0.0004 1-acylglycerol-3P-11,14-eicosa + 0.0004 1-acylglycerol-3P-11-docose + 0.0004 1-acylglycerol-3P-11-eico + 0.0004 1-acylglycerol-3P-12,15,18,21-tetra + 0.0004 1-acylglycerol-3P-13,16,19-doco + 0.0004 1-acylglycerol-3P-13,16-docosa + 0.0004 1-acylglycerol-3P-13-docose + 0.0004 1-acylglycerol-3P-13-eicose + 0.0004 1-acylglycerol-3P-13-octade + 0.0004 1-acylglycerol-3P-15-tetra + 0.0278 1-acylglycerol-3P-4,7,10,13,16,19-doco + 0.0038 1-acylglycerol-3P-4,7,10,13,16-docosa + 0.0116 1-acylglycerol-3P-5,8,11,14,17-eico + 0.0004 1-acylglycerol-3P-5,8,11-eico + 0.0004 1-acylglycerol-3P-5-tetrade + 0.0004 1-acylglycerol-3P-6,9,12,15,18,21-tetra + 0.0004 1-acylglycerol-3P-6,9,12,15,18-tetraco + 0.0025 1-acylglycerol-3P-6,9,12,15-octa + 0.0004 1-acylglycerol-3P-6,9-octa + 0.0059 1-acylglycerol-3P-7,10,13,16,19-docosa + 0.0014 1-acylglycerol-3P-7,10,13,16-docosa + 0.0004 1-acylglycerol-3P-7-hexade + 0.0004 1-acylglycerol-3P-7-octade + 0.0004 1-acylglycerol-3P-7-tetrade + 0.0115 1-acylglycerol-3P-8,11,14,17-eico + 0.0004 1-acylglycerol-3P-8,11-eico + 0.0004 1-acylglycerol-3P-9,12,15,18,21-tetra + 0.0004 1-acylglycerol-3P-9,12,15,18-tetraco + 0.0004 1-acylglycerol-3P-9-eicose + 0.0004 1-acylglycerol-3P-9-heptade + 0.0004 1-acylglycerol-3P-9-octade + 0.0004 1-acylglycerol-3P-9-tetrade + 0.1083 1-acylglycerol-3P-arach + 0.025 1-acylglycerol-3P-cis-vac + 0.0215 1-acylglycerol-3P-dihomo-gamma + 0.0004 1-acylglycerol-3P-docosa + 0.0004 1-acylglycerol-3P-eico + 0.0029 1-acylglycerol-3P-gamma-lin + 0.0004 1-acylglycerol-3P-heneico + 0.0004 1-acylglycerol-3P-heptade + 0.0004 1-acylglycerol-3P-hexacosa + 0.0004 1-acylglycerol-3P-hexecose + 0.0004 1-acylglycerol-3P-laur + 0.1915 1-acylglycerol-3P-lin + 0.0084 1-acylglycerol-3P-linolen + 0.0133 1-acylglycerol-3P-myrist + 0.0004 1-acylglycerol-3P-nanode + 0.1545 1-acylglycerol-3P-ol + 0.222 1-acylglycerol-3P-palm + 0.0219 1-acylglycerol-3P-palmn + 0.0004 1-acylglycerol-3P-pentade + 0.1498 1-acylglycerol-3P-stea + 0.0004 1-acylglycerol-3P-tetraco + 0.0004 1-acylglycerol-3P-trico + 0.0004 1-acylglycerol-3P-tridec  (cytosol) Closed in the default model.

19. MAR00561
   0.0001 1-acylglycerol-3P-10,13,16,19-doco + 0.0001 1-acylglycerol-3P-10,13,16-docosa + 0.0001 1-acylglycerol-3P-10-heptade + 0.0001 1-acylglycerol-3P-11,14,17-eico + 0.0001 1-acylglycerol-3P-11,14-eicosa + 0.0001 1-acylglycerol-3P-11-docose + 0.0001 1-acylglycerol-3P-11-eico + 0.0001 1-acylglycerol-3P-12,15,18,21-tetra + 0.0001 1-acylglycerol-3P-13,16,19-doco + 0.0001 1-acylglycerol-3P-13,16-docosa + 0.0001 1-acylglycerol-3P-13-docose + 0.0001 1-acylglycerol-3P-13-eicose + 0.0001 1-acylglycerol-3P-13-octade + 0.0001 1-acylglycerol-3P-15-tetra + 0.0081 1-acylglycerol-3P-4,7,10,13,16,19-doco + 0.0016 1-acylglycerol-3P-4,7,10,13,16-docosa + 0.0003 1-acylglycerol-3P-5,8,11,14,17-eico + 0.0001 1-acylglycerol-3P-5,8,11-eico + 0.0001 1-acylglycerol-3P-5-tetrade + 0.0001 1-acylglycerol-3P-6,9,12,15,18,21-tetra + 0.0001 1-acylglycerol-3P-6,9,12,15,18-tetraco + 0.0025 1-acylglycerol-3P-6,9,12,15-octa + 0.0001 1-acylglycerol-3P-6,9-octa + 0.0018 1-acylglycerol-3P-7,10,13,16,19-docosa + 0.0032 1-acylglycerol-3P-7,10,13,16-docosa + 0.0229 1-acylglycerol-3P-7-hexade + 0.0001 1-acylglycerol-3P-7-octade + 0.0001 1-acylglycerol-3P-7-tetrade + 0.0001 1-acylglycerol-3P-8,11,14,17-eico + 0.0001 1-acylglycerol-3P-8,11-eico + 0.0001 1-acylglycerol-3P-9,12,15,18,21-tetra + 0.0001 1-acylglycerol-3P-9,12,15,18-tetraco + 0.0001 1-acylglycerol-3P-9-eicose + 0.0001 1-acylglycerol-3P-9-heptade + 0.0001 1-acylglycerol-3P-9-octade + 0.0001 1-acylglycerol-3P-9-tetrade + 0.0521 1-acylglycerol-3P-arach + 0.0217 1-acylglycerol-3P-cis-vac + 0.0023 1-acylglycerol-3P-dihomo-gamma + 0.0001 1-acylglycerol-3P-docosa + 0.0001 1-acylglycerol-3P-eico + 0.003 1-acylglycerol-3P-gamma-lin + 0.0001 1-acylglycerol-3P-heneico + 0.0001 1-acylglycerol-3P-heptade + 0.0001 1-acylglycerol-3P-hexacosa + 0.0001 1-acylglycerol-3P-hexecose + 0.0001 1-acylglycerol-3P-laur + 0.281 1-acylglycerol-3P-lin + 0.0119 1-acylglycerol-3P-linolen + 0.0024 1-acylglycerol-3P-myrist + 0.0001 1-acylglycerol-3P-nanode + 0.4226 1-acylglycerol-3P-ol + 0.12 1-acylglycerol-3P-palm + 0.0001 1-acylglycerol-3P-palmn + 0.0001 1-acylglycerol-3P-pentade + 0.0384 1-acylglycerol-3P-stea + 0.0001 1-acylglycerol-3P-tetraco + 0.0001 1-acylglycerol-3P-trico + 0.0001 1-acylglycerol-3P-tridec → 1-acylglycerol-3P-bile-PC pool  (cytosol)
   Evidence: PMID 3111757 Closed in the default model.

20. acyl-CoA pool formation and breakdown
   acyl-CoA pool → 0.0004 (10Z)-heptadecenoyl-CoA + 0.0004 (11Z)-docosenoyl-CoA + 0.0004 (11Z)-eicosenoyl-CoA + 0.0004 (11Z,14Z)-eicosadienoyl-CoA + 0.0004 (11Z,14Z,17Z)-eicosatrienoyl-CoA + 0.0004 (13Z)-docosenoyl-CoA + 0.0004 (13Z)-eicosenoyl-CoA + 0.0004 (13Z)-octadecenoyl-CoA + 0.0004 (13Z,16Z)-docosadienoyl-CoA + 0.0004 (15Z)-tetracosenoyl-CoA + 0.0038 (4Z,7Z,10Z,13Z,16Z)-docosapentaenoyl-CoA + 0.0278 (4Z,7Z,10Z,13Z,16Z,19Z)-docosahexaenoyl-CoA + 0.0004 (5Z,8Z,11Z)-eicosatrienoyl-CoA + 0.0116 (5Z,8Z,11Z,14Z,17Z)-eicosapentaenoyl-CoA + 0.0004 (6Z,9Z)-octadecadienoyl-CoA + 0.0025 (6Z,9Z,12Z,15Z)-octadecatetraenoyl-CoA + 0.0004 (6Z,9Z,12Z,15Z,18Z)-tetracosapentaenoyl-CoA + 0.0004 (6Z,9Z,12Z,15Z,18Z,21Z)-tetracosahexaenoyl-CoA + 0.0004 (7Z)-octadecenoyl-CoA + 0.0004 (7Z)-tetradecenoyl-CoA + 0.0014 (7Z,10Z,13Z,16Z)-docosatetraenoyl-CoA + 0.0059 (7Z,10Z,13Z,16Z,19Z)-docosapentaenoyl-CoA + 0.0004 (8Z,11Z)-eicosadienoyl-CoA + 0.0115 (8Z,11Z,14Z,17Z)-eicosatetraenoyl-CoA + 0.0004 (9E)-octadecenoyl-CoA + 0.0004 (9E)-tetradecenoyl-CoA + 0.0004 (9Z,12Z,15Z,18Z)-tetracosatetraenoyl-CoA + 0.0004 (9Z,12Z,15Z,18Z,21Z)-tetracosapentaenoyl-CoA + 0.0004 10,13,16,19-docosatetraenoyl-CoA + 0.0004 10,13,16-docosatrienoyl-CoA + 0.0004 12,15,18,21-tetracosatetraenoyl-CoA + 0.0004 13,16,19-docosatrienoyl-CoA + 0.0004 5-tetradecenoyl-CoA + 0.0004 7-hexadecenoyl-CoA + 0.0004 9-eicosenoyl-CoA + 0.0004 9-heptadecenoyl-CoA + 0.1083 arachidonyl-CoA + 0.025 cis-vaccenoyl-CoA + 0.0215 dihomo-gamma-linolenoyl-CoA + 0.0004 docosanoyl-CoA + 0.0004 eicosanoyl-CoA + 0.0029 gamma-linolenoyl-CoA + 0.0004 heneicosanoyl-CoA + 0.0004 heptadecanoyl-CoA + 0.0004 hexacosanoyl-CoA + 0.0004 hexacosenoyl-CoA + 0.0004 lauroyl-CoA + 0.0084 linolenoyl-CoA + 0.1915 linoleoyl-CoA + 0.0133 myristoyl-CoA + 0.0004 nonadecanoyl-CoA + 0.1545 oleoyl-CoA + 0.0219 palmitoleoyl-CoA + 0.222 palmitoyl-CoA + 0.0004 pentadecanoyl-CoA + 0.1498 stearoyl-CoA + 0.0004 tetracosanoyl-CoA + 0.0004 tricosanoyl-CoA + 0.0004 tridecanoyl-CoA  (cytosol) Closed in the default model.

21. MAR00553
   0.0001 (10Z)-heptadecenoyl-CoA + 0.0001 (11Z)-docosenoyl-CoA + 0.0001 (11Z)-eicosenoyl-CoA + 0.0001 (11Z,14Z)-eicosadienoyl-CoA + 0.0001 (11Z,14Z,17Z)-eicosatrienoyl-CoA + 0.0001 (13Z)-docosenoyl-CoA + 0.0001 (13Z)-eicosenoyl-CoA + 0.0001 (13Z)-octadecenoyl-CoA + 0.0001 (13Z,16Z)-docosadienoyl-CoA + 0.0001 (15Z)-tetracosenoyl-CoA + 0.0016 (4Z,7Z,10Z,13Z,16Z)-docosapentaenoyl-CoA + 0.0081 (4Z,7Z,10Z,13Z,16Z,19Z)-docosahexaenoyl-CoA + 0.0001 (5Z,8Z,11Z)-eicosatrienoyl-CoA + 0.0003 (5Z,8Z,11Z,14Z,17Z)-eicosapentaenoyl-CoA + 0.0001 (6Z,9Z)-octadecadienoyl-CoA + 0.0025 (6Z,9Z,12Z,15Z)-octadecatetraenoyl-CoA + 0.0001 (6Z,9Z,12Z,15Z,18Z)-tetracosapentaenoyl-CoA + 0.0001 (6Z,9Z,12Z,15Z,18Z,21Z)-tetracosahexaenoyl-CoA + 0.0001 (7Z)-octadecenoyl-CoA + 0.0001 (7Z)-tetradecenoyl-CoA + 0.0032 (7Z,10Z,13Z,16Z)-docosatetraenoyl-CoA + 0.0018 (7Z,10Z,13Z,16Z,19Z)-docosapentaenoyl-CoA + 0.0001 (8Z,11Z)-eicosadienoyl-CoA + 0.0001 (8Z,11Z,14Z,17Z)-eicosatetraenoyl-CoA + 0.0001 (9E)-octadecenoyl-CoA + 0.0001 (9E)-tetradecenoyl-CoA + 0.0001 (9Z,12Z,15Z,18Z)-tetracosatetraenoyl-CoA + 0.0001 (9Z,12Z,15Z,18Z,21Z)-tetracosapentaenoyl-CoA + 0.0001 10,13,16,19-docosatetraenoyl-CoA + 0.0001 10,13,16-docosatrienoyl-CoA + 0.0001 12,15,18,21-tetracosatetraenoyl-CoA + 0.0001 13,16,19-docosatrienoyl-CoA + 0.0001 5-tetradecenoyl-CoA + 0.0229 7-hexadecenoyl-CoA + 0.0001 9-eicosenoyl-CoA + 0.0001 9-heptadecenoyl-CoA + 0.0521 arachidonyl-CoA + 0.0217 cis-vaccenoyl-CoA + 0.0023 dihomo-gamma-linolenoyl-CoA + 0.0001 docosanoyl-CoA + 0.0001 eicosanoyl-CoA + 0.003 gamma-linolenoyl-CoA + 0.0001 heneicosanoyl-CoA + 0.0001 heptadecanoyl-CoA + 0.0001 hexacosanoyl-CoA + 0.0001 hexacosenoyl-CoA + 0.0001 lauroyl-CoA + 0.0119 linolenoyl-CoA + 0.281 linoleoyl-CoA + 0.0024 myristoyl-CoA + 0.0001 nonadecanoyl-CoA + 0.4226 oleoyl-CoA + 0.0001 palmitoleoyl-CoA + 0.12 palmitoyl-CoA + 0.0001 pentadecanoyl-CoA + 0.0384 stearoyl-CoA + 0.0001 tetracosanoyl-CoA + 0.0001 tricosanoyl-CoA + 0.0001 tridecanoyl-CoA → acyl-CoA-bile-PC pool  (cytosol)
   Evidence: PMID 3111757 Closed in the default model.

22. cholesterol-ester pool formation and breakdown
   cholesterol-ester pool → 0.0004 cholesterol-ester-10,13,16,19-docosa + 0.0004 cholesterol-ester-10,13,16-docosa + 0.0004 cholesterol-ester-10-hepta + 0.0004 cholesterol-ester-11,14,17-eico + 0.0004 cholesterol-ester-11,14-eicosa + 0.0004 cholesterol-ester-11-docose + 0.0004 cholesterol-ester-11-eico + 0.0004 cholesterol-ester-12,15,18,21-tetracosa + 0.0004 cholesterol-ester-13,16,19-doco + 0.0004 cholesterol-ester-13,16-docosa + 0.0004 cholesterol-ester-13-docose + 0.0004 cholesterol-ester-13-eicose + 0.0004 cholesterol-ester-13-octade + 0.0004 cholesterol-ester-15-tetra + 0.0278 cholesterol-ester-4,7,10,13,16,19-doco + 0.0038 cholesterol-ester-4,7,10,13,16-docosa + 0.0116 cholesterol-ester-5,8,11,14,17-eico + 0.0004 cholesterol-ester-5,8,11-eico + 0.0004 cholesterol-ester-5-tetra + 0.0004 cholesterol-ester-6,9,12,15,18,21-tetra + 0.0004 cholesterol-ester-6,9,12,15,18-tetraco + 0.0025 cholesterol-ester-6,9,12,15-octa + 0.0004 cholesterol-ester-6,9-octa + 0.0059 cholesterol-ester-7,10,13,16,19-docosa + 0.0014 cholesterol-ester-7,10,13,16-docosa + 0.0004 cholesterol-ester-7-hexa + 0.0004 cholesterol-ester-7-octade + 0.0004 cholesterol-ester-7-tetrade + 0.0115 cholesterol-ester-8,11,14,17-eico + 0.0004 cholesterol-ester-8,11-eico + 0.0004 cholesterol-ester-9,12,15,18,21-tetra + 0.0004 cholesterol-ester-9,12,15,18-tetraco + 0.0004 cholesterol-ester-9-eicose + 0.0004 cholesterol-ester-9-heptade + 0.0004 cholesterol-ester-9-octa + 0.0004 cholesterol-ester-9-tetrade + 0.1083 cholesterol-ester-arach + 0.025 cholesterol-ester-cis-vac + 0.0215 cholesterol-ester-dihomo-gamma + 0.0004 cholesterol-ester-docosa + 0.0004 cholesterol-ester-eico + 0.0029 cholesterol-ester-gamma-lin + 0.0004 cholesterol-ester-heneico + 0.0004 cholesterol-ester-hepta + 0.0004 cholesterol-ester-hexacosa + 0.0004 cholesterol-ester-hexecose + 0.0004 cholesterol-ester-laur + 0.1915 cholesterol-ester-lin + 0.0084 cholesterol-ester-linolen + 0.0133 cholesterol-ester-myrist + 0.0004 cholesterol-ester-nanode + 0.1545 cholesterol-ester-ol + 0.222 cholesterol-ester-palm + 0.0219 cholesterol-ester-palmn + 0.0004 cholesterol-ester-penta + 0.1498 cholesterol-ester-stea + 0.0004 cholesterol-ester-tetraco + 0.0004 cholesterol-ester-trico + 0.0004 cholesterol-ester-tridec  (endoplasmic reticulum) Closed in the default model.

23. MAR00031
   0.19 1,2-diacylglycerol-LD-TAG pool + 0.0014 1-acyl-PE pool + 0.0024 1-radyl-2-acyl-sn-glycero-3-phosphocholine + 0.0006 2-lysolecithin pool + 0.005 cholesterol + 0.34 cholesterol-ester pool + 0.0008 O-1-alk-1-enyl-2-acyl-sn-glycero-3-phosphoethanolamine + 0.0092 PC-LD pool + 0.0034 PE-LD pool + 0.0016 PI pool + 0.0002 PS-LD pool + 0.0004 SM pool + 0.44 TAG-LD pool + 0.005 fatty acid pool → lipid droplet  (cytosol)
   Genes: PLIN3 or FITM1 or PLIN2 or PLIN1 or PLIN4 or BSCL2 or CIDEA or FITM2 Closed in the default model.

24. MAR00032
   lipid droplet → 0.19 1,2-diacylglycerol-LD-TAG pool + 0.0014 1-acyl-PE pool + 0.0024 1-radyl-2-acyl-sn-glycero-3-phosphocholine + 0.0006 2-lysolecithin pool + 0.005 cholesterol + 0.34 cholesterol-ester pool + 0.0008 O-1-alk-1-enyl-2-acyl-sn-glycero-3-phosphoethanolamine + 0.0092 PC-LD pool + 0.0034 PE-LD pool + 0.0016 PI pool + 0.0002 PS-LD pool + 0.0004 SM pool + 0.44 TAG-LD pool + 0.005 fatty acid pool  (cytosol)
   Genes: PRKACA or PRKACB or PRKACG or FABP4 or PPP1CA or PPP1CC or PPP1CB Closed in the default model.

25. Fatty acid pool formation and breakdown
   fatty acid pool → 0.0004 (10Z)-heptadecenoic acid + 0.0004 (11Z,14Z)-eicosadienoic acid + 0.0004 (11Z,14Z,17Z)-eicosatrienoic acid + 0.0004 (13Z)-eicosenoic acid + 0.0004 (13Z)-octadecenoic acid + 0.0004 (13Z,16Z)-docosadienoic acid + 0.0038 (4Z,7Z,10Z,13Z,16Z)-DPA + 0.0004 (6Z,9Z)-octadecadienoic acid + 0.0004 (6Z,9Z,12Z,15Z,18Z)-TPA + 0.0004 (6Z,9Z,12Z,15Z,18Z,21Z)-THA + 0.0004 (7Z)-octadecenoic acid + 0.0004 (7Z)-tetradecenoic acid + 0.0004 (9E)-tetradecenoic acid + 0.0004 (9Z,12Z,15Z,18Z)-TTA + 0.0004 (9Z,12Z,15Z,18Z,21Z)-TPA + 0.0004 10,13,16,19-docosatetraenoic acid + 0.0004 10,13,16-docosatriynoic acid + 0.0004 12,15,18,21-tetracosatetraenoic acid + 0.0004 13,16,19-docosatrienoic acid + 0.0004 7-palmitoleic acid + 0.0004 8,11-eicosadienoic acid + 0.0004 9-eicosenoic acid + 0.0004 9-heptadecylenic acid + 0.0014 adrenic acid + 0.1083 arachidonate + 0.0004 behenic acid + 0.0004 cerotic acid + 0.0004 cis-cetoleic acid + 0.0004 cis-erucic acid + 0.0004 cis-gondoic acid + 0.025 cis-vaccenic acid + 0.0278 DHA + 0.0215 dihomo-gamma-linolenate + 0.0059 DPA + 0.0004 eicosanoate + 0.0004 elaidate + 0.0116 EPA + 0.0029 gamma-linolenate + 0.0004 henicosanoic acid + 0.0004 lauric acid + 0.0004 lignocerate + 0.1915 linoleate + 0.0084 linolenate + 0.0004 margaric acid + 0.0004 mead acid + 0.0133 myristic acid + 0.0004 nervonic acid + 0.0004 nonadecylic acid + 0.1545 oleate + 0.0115 omega-3-arachidonic acid + 0.222 palmitate + 0.0219 palmitolate + 0.0004 pentadecylic acid + 0.0004 physeteric acid + 0.1498 stearate + 0.0025 stearidonic acid + 0.0004 tricosanoic acid + 0.0004 tridecylic acid + 0.0004 ximenic acid  (cytosol) Closed in the default model.

Genes: MGLL, ABHD12, ABHD6, LPL, PLIN3, FITM1, PLIN2, PLIN1, PLIN4, BSCL2, CIDEA, FITM2, PRKACA, PRKACB, PRKACG, FABP4, PPP1CA, PPP1CC, PPP1CB